One subsystem of AAA028E20_SEED_model (joshamilton/Hamilton_acI_2017), a genome-scale metabolic model of an organism or community that the file does not name: 50 reactions and 44 genes.
The model file names no subsystems; reactions are grouped by the subsystem or pathway that their identifiers have in BiGG, VMH, KEGG or MetaCyc, so a group may be only a fragment of its pathway.

1. Dipeptide transport via ABC system (met-ala), EC 3.A.1.5.-
   ATP [cytosol_0] + H2O [cytosol_0] + met-L-ala-L [extracellular_0] → H+ [cytosol_0] + Phosphate [cytosol_0] + ADP [cytosol_0] + met-L-ala-L [cytosol_0]
   Genes: (AAA028E20_CDS_1587 or AAA028E20_CDS_1276) or AAA028E20_CDS_1279 or AAA028E20_CDS_1280

2. L-Valine-ABC transport, EC 3.6.3.22
   ATP [cytosol_0] + H2O [cytosol_0] + L-Valine [extracellular_0] → H+ [cytosol_0] + Phosphate [cytosol_0] + ADP [cytosol_0] + L-Valine [cytosol_0]
   Genes: AAA028E20_CDS_1714 or (AAA028E20_CDS_1712 or AAA028E20_CDS_932) or (AAA028E20_CDS_933 or AAA028E20_CDS_1713) or (AAA028E20_CDS_931 or AAA028E20_CDS_1711)

3. Dipeptide transport via ABC system (ala-leu), EC 3.6.3.23, 3.A.1.5.-
   ATP [cytosol_0] + H2O [cytosol_0] + Ala-Leu [extracellular_0] → H+ [cytosol_0] + Phosphate [cytosol_0] + ADP [cytosol_0] + Ala-Leu [cytosol_0]
   Genes: (AAA028E20_CDS_1587 or AAA028E20_CDS_1276) or AAA028E20_CDS_1279 or AAA028E20_CDS_1280

4. Gly-Cys ABC transporters, EC 3.A.1.5.-
   ATP [cytosol_0] + Gly-Cys [extracellular_0] + H2O [cytosol_0] → Gly-Cys [cytosol_0] + Phosphate [cytosol_0] + ADP [cytosol_0]
   Genes: (AAA028E20_CDS_1587 or AAA028E20_CDS_1276) or AAA028E20_CDS_1279 or AAA028E20_CDS_1280

5. NAD(P) transhydrogenase, EC 1.6.1.1
   2 H+ [extracellular_0] + NADP [cytosol_0] + NADH [cytosol_0] ⇌ 2 H+ [cytosol_0] + NAD [cytosol_0] + NADPH [cytosol_0]
   Genes: AAA028E20_CDS_1071 and (AAA028E20_CDS_1069 or AAA028E20_CDS_1070)

6. cytochrome oxidase bd (menaquinol-8: 2 protons)
   2 H+ [cytosol_0] + 0.5 O2 [cytosol_0] + Menaquinol 8 [cytosol_0] → 2 H+ [extracellular_0] + H2O [cytosol_0] + Menaquinone 8 [cytosol_0]
   Genes: AAA028E20_CDS_1267 or AAA028E20_CDS_1266

7. Gly-Try ABC transporters, EC 3.A.1.5.-
   ATP [cytosol_0] + H2O [cytosol_0] + Gly-Tyr [extracellular_0] → Phosphate [cytosol_0] + ADP [cytosol_0] + Gly-Tyr [cytosol_0]
   Genes: (AAA028E20_CDS_1587 or AAA028E20_CDS_1276) or AAA028E20_CDS_1279 or AAA028E20_CDS_1280

8. Sulfate-ABC transport, EC 3.6.3.25
   ATP [cytosol_0] + Sulfate [extracellular_0] + H2O [cytosol_0] → H+ [cytosol_0] + Sulfate [cytosol_0] + Phosphate [cytosol_0] + ADP [cytosol_0]
   Genes: unknown gene and AAA028E20_CDS_1177 and unknown genes

9. sulfate transport in via proton symport, EC 2.A.53.-.-
   H+ [extracellular_0] + Sulfate [extracellular_0] ⇌ H+ [cytosol_0] + Sulfate [cytosol_0]
   Genes: unknown gene

10. NADH dehydrogenase (ubiquinone-8 & 3.5 protons), EC 1.6.5.3
   4.5 H+ [cytosol_0] + Ubiquinone-8 [cytosol_0] + NADH [cytosol_0] ⇌ 3.5 H+ [extracellular_0] + Ubiquinol-8 [cytosol_0] + NAD [cytosol_0]
   Genes: AAA028E20_CDS_1475 and AAA028E20_CDS_1474 and AAA028E20_CDS_1476 and AAA028E20_CDS_1472 and AAA028E20_CDS_1481 and AAA028E20_CDS_1478 and AAA028E20_CDS_562 and AAA028E20_CDS_555 and AAA028E20_CDS_1473 and AAA028E20_CDS_1480 and AAA028E20_CDS_1479 and AAA028E20_CDS_1483 and AAA028E20_CDS_1485 and AAA028E20_CDS_1482

11. sn-Glycerol ABC transport, EC 3.6.3.20, 7.6.2.j
   ATP [cytosol_0] + Glycerol-3-phosphate [extracellular_0] + H2O [cytosol_0] → H+ [cytosol_0] + Glycerol-3-phosphate [cytosol_0] + Phosphate [cytosol_0] + ADP [cytosol_0]
   Genes: AAA028E20_CDS_944

12. potassium transport out via proton antiport, EC 2.A.37.-.-
   H+ [extracellular_0] + K+ [cytosol_0] ⇌ H+ [cytosol_0] + K+ [extracellular_0]
   Genes: AAA028E20_CDS_1736 or AAA028E20_CDS_1735

13. Dipeptide transport via ABC system (cgly), EC 3.6.3.23, 3.A.1.5.-
   ATP [cytosol_0] + H2O [cytosol_0] + Cys-Gly [extracellular_0] → H+ [cytosol_0] + Phosphate [cytosol_0] + ADP [cytosol_0] + Cys-Gly [cytosol_0]
   Genes: (AAA028E20_CDS_1587 or AAA028E20_CDS_1276) or AAA028E20_CDS_1279 or AAA028E20_CDS_1280

14. Dipeptide transport via ABC system (ala-glu), EC 3.A.1.5.-
   ATP [cytosol_0] + H2O [cytosol_0] + ala-L-glu-L [extracellular_0] → H+ [cytosol_0] + Phosphate [cytosol_0] + ADP [cytosol_0] + ala-L-glu-L [cytosol_0]
   Genes: (AAA028E20_CDS_1587 or AAA028E20_CDS_1276) or AAA028E20_CDS_1279 or AAA028E20_CDS_1280

15. Dipeptide transport via ABC system (gly-asp), EC 3.6.3.23
   gly-asp-L [extracellular_0] + ATP [cytosol_0] + H2O [cytosol_0] → H+ [cytosol_0] + gly-asp-L [cytosol_0] + Phosphate [cytosol_0] + ADP [cytosol_0]
   Genes: (AAA028E20_CDS_1587 or AAA028E20_CDS_1276) or AAA028E20_CDS_1279 or AAA028E20_CDS_1280

16. cytochrome oxidase bo3 (ubiquinol-8: 2.5 protons)
   2.5 H+ [cytosol_0] + Ubiquinol-8 [cytosol_0] + 0.5 O2 [cytosol_0] → 2.5 H+ [extracellular_0] + H2O [cytosol_0] + Ubiquinone-8 [cytosol_0]
   Genes: unknown genes and AAA028E20_CDS_1266 and AAA028E20_CDS_1267 and unknown gene

17. cytochrome-c oxidase (H+/e- = 2), EC 1.9.3.1
   6 H+ [cytosol_0] + 2 Cytochrome c2+ [cytosol_0] + 0.5 O2 [cytosol_0] ⇌ 4 H+ [extracellular_0] + H2O [cytosol_0] + 2 Cytochrome c3+ [cytosol_0]
   Genes: unknown gene and AAA028E20_CDS_1264 and AAA028E20_CDS_1271 and unknown gene

18. Thiosulfate-ABC transport, EC 3.6.3.25, 7.3.2.d
   ATP [cytosol_0] + H2O [cytosol_0] + H2S2O3 [extracellular_0] → H+ [cytosol_0] + Phosphate [cytosol_0] + H2S2O3 [cytosol_0] + ADP [cytosol_0]
   Genes: AAA028E20_CDS_1177

19. Dipeptide transport via ABC system (ala-his), EC 3.6.3.23, 3.A.1.5.-
   ATP [cytosol_0] + H2O [cytosol_0] + Ala-His [extracellular_0] → H+ [cytosol_0] + Phosphate [cytosol_0] + Ala-His [cytosol_0] + ADP [cytosol_0]
   Genes: (AAA028E20_CDS_1587 or AAA028E20_CDS_1276) or AAA028E20_CDS_1279 or AAA028E20_CDS_1280

20. Gly-Leu ABC transporters, EC 3.A.1.5.-
   ATP [cytosol_0] + Gly-Leu [extracellular_0] + H2O [cytosol_0] → Gly-Leu [cytosol_0] + Phosphate [cytosol_0] + ADP [cytosol_0]
   Genes: (AAA028E20_CDS_1587 or AAA028E20_CDS_1276) or AAA028E20_CDS_1279 or AAA028E20_CDS_1280

21. Dipeptide transport via ABC system (ala-asp), EC 3.6.3.23, 3.A.1.5.-
   ATP [cytosol_0] + H2O [cytosol_0] + ala-L-asp-L [extracellular_0] → H+ [cytosol_0] + Phosphate [cytosol_0] + ADP [cytosol_0] + ala-L-asp-L [cytosol_0]
   Genes: (AAA028E20_CDS_1587 or AAA028E20_CDS_1276) or AAA028E20_CDS_1279 or AAA028E20_CDS_1280

22. maltohexaose transport via ABC system
   ATP [cytosol_0] + H2O [cytosol_0] + Maltohexaose [extracellular_0] → H+ [cytosol_0] + Phosphate [cytosol_0] + Maltohexaose [cytosol_0] + ADP [cytosol_0]
   Genes: AAA028E20_CDS_1757 or AAA028E20_CDS_1756 or AAA028E20_CDS_1755

23. Dipeptide transport via ABC system (ala-gln), EC 3.6.3.23, 3.A.1.5.-
   ATP [cytosol_0] + H2O [cytosol_0] + Ala-Gln [extracellular_0] → H+ [cytosol_0] + Phosphate [cytosol_0] + ADP [cytosol_0] + Ala-Gln [cytosol_0]
   Genes: (AAA028E20_CDS_1587 or AAA028E20_CDS_1276) or AAA028E20_CDS_1279 or AAA028E20_CDS_1280

24. L-Isoleucine-ABC transport, EC 3.6.3.22
   ATP [cytosol_0] + H2O [cytosol_0] + L-Isoleucine [extracellular_0] → H+ [cytosol_0] + Phosphate [cytosol_0] + ADP [cytosol_0] + L-Isoleucine [cytosol_0]
   Genes: AAA028E20_CDS_1714 or (AAA028E20_CDS_1712 or AAA028E20_CDS_932) or (AAA028E20_CDS_931 or AAA028E20_CDS_1711) or (AAA028E20_CDS_933 or AAA028E20_CDS_1713)

25. Ammonia transport via diffusion
   NH3 [extracellular_0] ⇌ NH3 [cytosol_0]
   Genes: AAA028E20_CDS_1718

26. L-Leucine-ABC transport, EC 3.6.3.22
   ATP [cytosol_0] + H2O [cytosol_0] + L-Leucine [extracellular_0] → H+ [cytosol_0] + Phosphate [cytosol_0] + ADP [cytosol_0] + L-Leucine [cytosol_0]
   Genes: AAA028E20_CDS_1714 or (AAA028E20_CDS_1712 or AAA028E20_CDS_932) or (AAA028E20_CDS_931 or AAA028E20_CDS_1711) or (AAA028E20_CDS_933 or AAA028E20_CDS_1713)

27. iron (II) transport via ABC system
   ATP [cytosol_0] + H2O [cytosol_0] + Fe2+ [extracellular_0] → H+ [cytosol_0] + Phosphate [cytosol_0] + Fe2+ [cytosol_0] + ADP [cytosol_0]
   Genes: unknown gene

28. chlorideion transport out via diffusion
   Cl- [extracellular_0] ⇌ Cl- [cytosol_0]
   Genes: unknown gene

29. Dipeptide transport via ABC system (gly-glu)
   ATP [cytosol_0] + H2O [cytosol_0] + gly-glu-L [extracellular_0] → H+ [cytosol_0] + Phosphate [cytosol_0] + gly-glu-L [cytosol_0] + ADP [cytosol_0]
   Genes: (AAA028E20_CDS_1587 or AAA028E20_CDS_1276) or AAA028E20_CDS_1279 or AAA028E20_CDS_1280

30. Dipeptide transport via ABC system (gly-gln), EC 3.6.3.23, 3.A.1.5.-
   ATP [cytosol_0] + H2O [cytosol_0] + Gly-Gln [extracellular_0] → H+ [cytosol_0] + Phosphate [cytosol_0] + ADP [cytosol_0] + Gly-Gln [cytosol_0]
   Genes: (AAA028E20_CDS_1587 or AAA028E20_CDS_1276) or AAA028E20_CDS_1279 or AAA028E20_CDS_1280

31. Dipeptide transport via ABC system (gly-asn), EC 3.A.1.5.-
   gly-asn-L [extracellular_0] + ATP [cytosol_0] + H2O [cytosol_0] → H+ [cytosol_0] + gly-asn-L [cytosol_0] + Phosphate [cytosol_0] + ADP [cytosol_0]
   Genes: (AAA028E20_CDS_1587 or AAA028E20_CDS_1276) or AAA028E20_CDS_1279 or AAA028E20_CDS_1280

32. cadmium transport out via ABC system, EC 3.6.3.3, 3.6.3.46, 3.A.3.-.-
   ATP [cytosol_0] + H2O [cytosol_0] + Cd2+ [cytosol_0] → H+ [cytosol_0] + Phosphate [cytosol_0] + Cd2+ [extracellular_0] + ADP [cytosol_0]
   Genes: AAA028E20_CDS_1575

33. Maltotriose transport via ABC system, EC 3.6.3.18
   ATP [cytosol_0] + H2O [cytosol_0] + Amylotriose [extracellular_0] → H+ [cytosol_0] + Phosphate [cytosol_0] + ADP [cytosol_0] + Amylotriose [cytosol_0]
   Genes: AAA028E20_CDS_1756 and AAA028E20_CDS_1757 and unknown gene and AAA028E20_CDS_1755

34. Mercury (Hg+2) ABC transporter
   ATP [cytosol_0] + H2O [cytosol_0] + Hg2+ [cytosol_0] → H+ [cytosol_0] + Phosphate [cytosol_0] + ADP [cytosol_0] + Hg2+ [extracellular_0]
   Genes: AAA028E20_CDS_1575

35. Dipeptide transport via ABC system (ala-gly), EC 3.6.3.23, 3.A.1.5.-
   ATP [cytosol_0] + H2O [cytosol_0] + L-alanylglycine [extracellular_0] → H+ [cytosol_0] + Phosphate [cytosol_0] + L-alanylglycine [cytosol_0] + ADP [cytosol_0]
   Genes: (AAA028E20_CDS_1587 or AAA028E20_CDS_1276) or AAA028E20_CDS_1279 or AAA028E20_CDS_1280

36. Dipeptide transport via ABC system (gly-met), EC 3.6.3.23, 3.A.1.5.-
   ATP [cytosol_0] + Gly-Met [extracellular_0] + H2O [cytosol_0] → H+ [cytosol_0] + Gly-Met [cytosol_0] + Phosphate [cytosol_0] + ADP [cytosol_0]
   Genes: (AAA028E20_CDS_1587 or AAA028E20_CDS_1276) or AAA028E20_CDS_1279 or AAA028E20_CDS_1280

37. D-Xylose-ABC transport
   Xylose [extracellular_0] + ATP [cytosol_0] + H2O [cytosol_0] → Xylose [cytosol_0] + H+ [cytosol_0] + Phosphate [cytosol_0] + ADP [cytosol_0]
   Genes: AAA028E20_CDS_1050 and AAA028E20_CDS_1049 and AAA028E20_CDS_1051

38. Lead (Pb+2) ABC transporter
   ATP [cytosol_0] + H2O [cytosol_0] + Pb [cytosol_0] → H+ [cytosol_0] + Phosphate [cytosol_0] + ADP [cytosol_0] + Pb [extracellular_0]
   Genes: AAA028E20_CDS_1575

39. Maltose-ABC transport, EC 3.6.3.18, 3.6.3.19, 3.A.1.1.-
   ATP [cytosol_0] + Maltose [extracellular_0] + H2O [cytosol_0] → H+ [cytosol_0] + Maltose [cytosol_0] + Phosphate [cytosol_0] + ADP [cytosol_0]
   Genes: AAA028E20_CDS_1756 and AAA028E20_CDS_1757 and AAA028E20_CDS_1755

40. Gly-Phe ABC transporters, EC 3.A.1.5.-
   Gly-Phe [extracellular_0] + ATP [cytosol_0] + H2O [cytosol_0] → Gly-Phe [cytosol_0] + Phosphate [cytosol_0] + ADP [cytosol_0]
   Genes: (AAA028E20_CDS_1587 or AAA028E20_CDS_1276) or AAA028E20_CDS_1279 or AAA028E20_CDS_1280

41. Urea transport via facilitate diffusion
   Urea [extracellular_0] ⇌ Urea [cytosol_0]
   Genes: unknown gene

42. Dipeptide transport via ABC system (ala-thr), EC 3.A.1.5.-
   ATP [cytosol_0] + H2O [cytosol_0] + ala-L-Thr-L [extracellular_0] → H+ [cytosol_0] + Phosphate [cytosol_0] + ala-L-Thr-L [cytosol_0] + ADP [cytosol_0]
   Genes: (AAA028E20_CDS_1587 or AAA028E20_CDS_1276) or AAA028E20_CDS_1279 or AAA028E20_CDS_1280

43. Dipeptide transport via ABC system (gly-pro-L), EC 3.A.1.5.-
   ATP [cytosol_0] + gly-pro-L [extracellular_0] + H2O [cytosol_0] → H+ [cytosol_0] + gly-pro-L [cytosol_0] + Phosphate [cytosol_0] + ADP [cytosol_0]
   Genes: (AAA028E20_CDS_1587 or AAA028E20_CDS_1276) or AAA028E20_CDS_1279 or AAA028E20_CDS_1280

44. magnesium transport via ABC system, EC 3.6.3.2, 7.2.2.m
   ATP [cytosol_0] + H2O [cytosol_0] + Mg [extracellular_0] → H+ [cytosol_0] + Phosphate [cytosol_0] + ADP [cytosol_0] + Mg [cytosol_0]
   Genes: unknown gene

45. Fe3+-ABC transport, EC 3.6.3.30, 7.2.2.e
   fe3 [extracellular_0] + ATP [cytosol_0] + H2O [cytosol_0] → fe3 [cytosol_0] + H+ [cytosol_0] + Phosphate [cytosol_0] + ADP [cytosol_0]
   Genes: unknown gene

46. H2Ot5
   H2O [cytosol_0] → H2O [extracellular_0]
   Genes: unknown gene

47. CO2 transport via diffusion
   CO2 [extracellular_0] ⇌ CO2 [cytosol_0]
   Genes: unknown gene

48. O2 transport via diffusion
   O2 [extracellular_0] ⇌ O2 [cytosol_0]
   Genes: unknown gene

49. Copper transport via ABC system
   Cu2+ [extracellular_0] + ATP [cytosol_0] + H2O [cytosol_0] → Cu2+ [cytosol_0] + H+ [cytosol_0] + Phosphate [cytosol_0] + ADP [cytosol_0]
   Genes: AAA028E20_CDS_1575

50. Copper export via ATPase, EC 3.6.3.-, 3.6.3.4, 3.A.3.-.-
   Cu2+ [cytosol_0] + ATP [cytosol_0] + H2O [cytosol_0] → Cu2+ [extracellular_0] + H+ [cytosol_0] + Phosphate [cytosol_0] + ADP [cytosol_0]
   Genes: AAA028E20_CDS_1575

Subsystem: Transport